A KEGG organism pathway
Organism: Xanthomonas medicagonis (Prokaryotes > Bacteria > other Gammaproteobacteria > Xanthomonas)
Derived from the reference map by orthology, which does not show that the pathway is active here.
Only part of this genome's gene assignments is listed here.

## Reaction sequence 1
1. Pyruvate => (S)-2-Acetolactate. (S)-2-Acetolactate + CO2 <=> 2 Pyruvate (R00226, EC 2.2.1.6). Catalysed by acetolactate synthase I/II/III large subunit: ilvG (AB3X07_04900); acetolactate synthase II small subunit: AB3X07_04895.
2. (S)-2-Acetolactate <=> 3-Hydroxy-3-methyl-2-oxobutanoic acid (R05071, EC 1.1.1.86). Catalysed by ketol-acid reductoisomerase: ilvC (AB3X07_04905).
3. 3-Hydroxy-3-methyl-2-oxobutanoic acid => (R)-2,3-Dihydroxy-3-methylbutanoate. (R)-2,3-Dihydroxy-3-methylbutanoate + NADP+ <=> 3-Hydroxy-3-methyl-2-oxobutanoic acid + NADPH + H+ (R04440, EC 1.1.1.86). Catalysed by ketol-acid reductoisomerase: ilvC.
- Alternative to steps 2-3: (S)-2-Acetolactate => (R)-2,3-Dihydroxy-3-methylbutanoate. (R)-2,3-Dihydroxy-3-methylbutanoate + NADP+ <=> (S)-2-Acetolactate + NADPH + H+ (R04439, EC 1.1.1.86). Catalysed by ketol-acid reductoisomerase: ilvC.
4. (R)-2,3-Dihydroxy-3-methylbutanoate => 3-Methyl-2-oxobutanoic acid. (R)-2,3-Dihydroxy-3-methylbutanoate <=> 3-Methyl-2-oxobutanoic acid + H2O (R04441, EC 4.2.1.9). Catalysed by dihydroxy-acid dehydratase: ilvD (AB3X07_02215), ilvD (AB3X07_10185).
5. 3-Methyl-2-oxobutanoic acid <=> L-Valine. L-Valine + 2-Oxoglutarate <=> 3-Methyl-2-oxobutanoic acid + L-Glutamate (R01214, EC 2.6.1.42). Catalysed by branched-chain amino acid aminotransferase: AB3X07_18100.
6. New starting compound: 2-Oxobutanoate => (S)-2-Aceto-2-hydroxybutanoate. Pyruvate + 2-Oxobutanoate <=> (S)-2-Aceto-2-hydroxybutanoate + CO2 (R08648, EC 2.2.1.6). Catalysed by acetolactate synthase I/II/III large subunit: ilvG; acetolactate synthase II small subunit: AB3X07_04895.
7. (S)-2-Aceto-2-hydroxybutanoate <=> (R)-3-Hydroxy-3-methyl-2-oxopentanoate (R05069, EC 1.1.1.86). Catalysed by ketol-acid reductoisomerase: ilvC.
8. (R)-3-Hydroxy-3-methyl-2-oxopentanoate => (R)-2,3-Dihydroxy-3-methylpentanoate. (R)-2,3-Dihydroxy-3-methylpentanoate + NADP+ <=> (R)-3-Hydroxy-3-methyl-2-oxopentanoate + NADPH + H+ (R05068, EC 1.1.1.86). Catalysed by ketol-acid reductoisomerase: ilvC.
9. (R)-2,3-Dihydroxy-3-methylpentanoate => (S)-3-Methyl-2-oxopentanoic acid. (R)-2,3-Dihydroxy-3-methylpentanoate <=> (S)-3-Methyl-2-oxopentanoic acid + H2O (R05070, EC 4.2.1.9). Catalysed by dihydroxy-acid dehydratase: ilvD.
10. (S)-3-Methyl-2-oxopentanoic acid <=> L-Isoleucine. L-Isoleucine + 2-Oxoglutarate <=> (S)-3-Methyl-2-oxopentanoic acid + L-Glutamate (R02199, EC 2.6.1.42). Catalysed by branched-chain amino acid aminotransferase: AB3X07_18100.

## Reaction sequence 2
1. L-Aspartate => 4-Phospho-L-aspartate. ATP + L-Aspartate <=> ADP + 4-Phospho-L-aspartate (R00480, EC 2.7.2.4). Catalysed by bifunctional aspartokinase / homoserine dehydrogenase 1: thrA (AB3X07_12245); bifunctional diaminopimelate decarboxylase / aspartate kinase: AB3X07_07765.
2. 4-Phospho-L-aspartate => L-Aspartate 4-semialdehyde. L-Aspartate 4-semialdehyde + Orthophosphate + NADP+ <=> 4-Phospho-L-aspartate + NADPH + H+ (R02291, EC 1.2.1.11). Catalysed by aspartate-semialdehyde dehydrogenase: AB3X07_15050.
3. L-Aspartate 4-semialdehyde => (2S,4S)-4-Hydroxy-2,3,4,5-tetrahydrodipicolinate. L-Aspartate 4-semialdehyde + Pyruvate <=> (2S,4S)-4-Hydroxy-2,3,4,5-tetrahydrodipicolinate + H2O (R10147, EC 4.3.3.7). Catalysed by 4-hydroxy-tetrahydrodipicolinate synthase: AB3X07_03625, dapA (AB3X07_12480).
4. (2S,4S)-4-Hydroxy-2,3,4,5-tetrahydrodipicolinate => 2,3,4,5-Tetrahydrodipicolinate. 2,3,4,5-Tetrahydrodipicolinate + NAD+ + H2O <=> (2S,4S)-4-Hydroxy-2,3,4,5-tetrahydrodipicolinate + NADH + H+ (R04198, EC 1.17.1.8). Catalysed by 4-hydroxy-tetrahydrodipicolinate reductase: dapB (AB3X07_12025). Alternatively: 2,3,4,5-Tetrahydrodipicolinate + NADP+ + H2O <=> (2S,4S)-4-Hydroxy-2,3,4,5-tetrahydrodipicolinate + NADPH + H+ (R04199, EC 1.17.1.8). Catalysed by 4-hydroxy-tetrahydrodipicolinate reductase: dapB.
5. 2,3,4,5-Tetrahydrodipicolinate => N-Succinyl-2-L-amino-6-oxoheptanedioate. Succinyl-CoA + 2,3,4,5-Tetrahydrodipicolinate + H2O <=> CoA + N-Succinyl-2-L-amino-6-oxoheptanedioate (R04365, EC 2.3.1.117). Catalysed by 2,3,4,5-tetrahydropyridine-2,6-dicarboxylate N-succinyltransferase: dapD (AB3X07_08610).
6. N-Succinyl-2-L-amino-6-oxoheptanedioate => N-Succinyl-LL-2,6-diaminoheptanedioate. N-Succinyl-LL-2,6-diaminoheptanedioate + 2-Oxoglutarate <=> N-Succinyl-2-L-amino-6-oxoheptanedioate + L-Glutamate (R04475, EC 2.6.1.17). Catalysed by acetylornithine/N-succinyldiaminopimelate aminotransferase: AB3X07_05055.
7. N-Succinyl-LL-2,6-diaminoheptanedioate => LL-2,6-Diaminoheptanedioate. N-Succinyl-LL-2,6-diaminoheptanedioate + H2O <=> Succinate + LL-2,6-Diaminoheptanedioate (R02734, EC 3.5.1.18). Catalysed by succinyl-diaminopimelate desuccinylase: dapE (AB3X07_08630).
8. LL-2,6-Diaminoheptanedioate <=> meso-2,6-Diaminoheptanedioate (R02735, EC 5.1.1.7). Catalysed by diaminopimelate epimerase: dapF (AB3X07_03945).
9. meso-2,6-Diaminoheptanedioate => L-Lysine. meso-2,6-Diaminoheptanedioate <=> L-Lysine + CO2 (R00451, EC 4.1.1.20). Catalysed by bifunctional diaminopimelate decarboxylase / aspartate kinase: AB3X07_07765.

## Reaction sequence 3
1. 5-Phospho-alpha-D-ribose 1-diphosphate => 1-(5-Phospho-D-ribosyl)-ATP. 1-(5-Phospho-D-ribosyl)-ATP + Diphosphate <=> ATP + 5-Phospho-alpha-D-ribose 1-diphosphate (R01071, EC 2.4.2.17). Catalysed by ATP phosphoribosyltransferase: hisG (AB3X07_12200).
2. 1-(5-Phospho-D-ribosyl)-ATP => Phosphoribosyl-AMP. 1-(5-Phospho-D-ribosyl)-ATP + H2O <=> Phosphoribosyl-AMP + Diphosphate (R04035, EC 3.6.1.31). Catalysed by phosphoribosyl-AMP cyclohydrolase / phosphoribosyl-ATP pyrophosphohydrolase: hisIE (AB3X07_12165).
3. Phosphoribosyl-AMP => 5-(5-Phospho-D-ribosylaminoformimino)-1-(5-phosphoribosyl)-imidazole-4-carboxamide. Phosphoribosyl-AMP + H2O <=> 5-(5-Phospho-D-ribosylaminoformimino)-1-(5-phosphoribosyl)-imidazole-4-carboxamide (R04037, EC 3.5.4.19). Catalysed by phosphoribosyl-AMP cyclohydrolase / phosphoribosyl-ATP pyrophosphohydrolase: hisIE.
4. 5-(5-Phospho-D-ribosylaminoformimino)-1-(5-phosphoribosyl)-imidazole-4-carboxamide <=> N-(5'-Phospho-D-1'-ribulosylformimino)-5-amino-1-(5''-phospho-D-ribosyl)-4-imidazolecarboxamide (R04640, EC 5.3.1.16). Catalysed by phosphoribosylformimino-5-aminoimidazole carboxamide ribotide isomerase: hisA (AB3X07_12175).
5. N-(5'-Phospho-D-1'-ribulosylformimino)-5-amino-1-(5''-phospho-D-ribosyl)-4-imidazolecarboxamide => D-erythro-1-(Imidazol-4-yl)glycerol 3-phosphate. N-(5'-Phospho-D-1'-ribulosylformimino)-5-amino-1-(5''-phospho-D-ribosyl)-4-imidazolecarboxamide + L-Glutamine <=> D-erythro-1-(Imidazol-4-yl)glycerol 3-phosphate + 1-(5'-Phosphoribosyl)-5-amino-4-imidazolecarboxamide + L-Glutamate (R04558, EC 4.3.2.10). Catalysed by imidazole glycerol-phosphate synthase subunit HisF: hisF (AB3X07_12170); imidazole glycerol-phosphate synthase subunit HisH: hisH (AB3X07_12180).
6. D-erythro-1-(Imidazol-4-yl)glycerol 3-phosphate => 3-(Imidazol-4-yl)-2-oxopropyl phosphate. D-erythro-1-(Imidazol-4-yl)glycerol 3-phosphate <=> 3-(Imidazol-4-yl)-2-oxopropyl phosphate + H2O (R03457, EC 4.2.1.19). Catalysed by imidazoleglycerol-phosphate dehydratase / histidinol-phosphatase: hisB (AB3X07_12185).
7. 3-(Imidazol-4-yl)-2-oxopropyl phosphate => L-Histidinol phosphate. L-Histidinol phosphate + 2-Oxoglutarate <=> 3-(Imidazol-4-yl)-2-oxopropyl phosphate + L-Glutamate (R03243, EC 2.6.1.9). Catalysed by histidinol-phosphate aminotransferase: AB3X07_05090, AB3X07_09705, hisC (AB3X07_12190).
8. L-Histidinol phosphate => L-Histidinol. L-Histidinol phosphate + H2O <=> L-Histidinol + Orthophosphate (R03013, EC 3.1.3.15). Catalysed by imidazoleglycerol-phosphate dehydratase / histidinol-phosphatase: hisB.
9. L-Histidinol => L-Histidinal. L-Histidinol + NAD+ <=> L-Histidinal + NADH + H+ (R03012, EC 1.1.1.23). Catalysed by histidinol dehydrogenase: hisD (AB3X07_12195).
10. L-Histidinal => L-Histidine. L-Histidinal + H2O + NAD+ <=> L-Histidine + NADH + H+ (R01163, EC 1.1.1.23). Catalysed by histidinol dehydrogenase: hisD.

## Reaction sequence 4
1. L-Glutamate => N-Acetyl-L-glutamate. Acetyl-CoA + L-Glutamate <=> CoA + N-Acetyl-L-glutamate (R00259, EC 2.3.1.1). Catalysed by bifunctional N-acetylglutamate synthase/kinase: AB3X07_13490.
2. N-Acetyl-L-glutamate => N-Acetyl-L-glutamate 5-phosphate. ATP + N-Acetyl-L-glutamate <=> ADP + N-Acetyl-L-glutamate 5-phosphate (R02649, EC 2.7.2.8). Catalysed by bifunctional N-acetylglutamate synthase/kinase: AB3X07_13490.
3. N-Acetyl-L-glutamate 5-phosphate => N-Acetyl-L-glutamate 5-semialdehyde. N-Acetyl-L-glutamate 5-semialdehyde + Orthophosphate + NADP+ <=> N-Acetyl-L-glutamate 5-phosphate + NADPH + H+ (R03443, EC 1.2.1.38). Catalysed by N-acetyl-gamma-glutamyl-phosphate reductase: argC (AB3X07_13480).
4. N-Acetyl-L-glutamate 5-semialdehyde => N-Acetylornithine. N-Acetylornithine + 2-Oxoglutarate <=> N-Acetyl-L-glutamate 5-semialdehyde + L-Glutamate (R02283, EC 2.6.1.11). Catalysed by acetylornithine/N-succinyldiaminopimelate aminotransferase: AB3X07_05055.
5. N-Acetylornithine + Carbamoyl phosphate => N-Acetyl-L-citrulline. Carbamoyl phosphate + N-Acetylornithine <=> Orthophosphate + N-Acetyl-L-citrulline (R07245, EC 2.1.3.9). Catalysed by N-acetylornithine carbamoyltransferase: AB3X07_13510.
6. N-Acetyl-L-citrulline => L-Citrulline. N-Acetyl-L-citrulline + H2O <=> Acetate + L-Citrulline (R09107, EC 3.5.1.16). Catalysed by acetylornithine deacetylase: AB3X07_13495.
7. L-Citrulline + L-Aspartate => N-(L-Arginino)succinate. ATP + L-Citrulline + L-Aspartate <=> AMP + Diphosphate + N-(L-Arginino)succinate (R01954, EC 6.3.4.5). Catalysed by argininosuccinate synthase: AB3X07_13505.
8. N-(L-Arginino)succinate => L-Arginine + Fumarate. N-(L-Arginino)succinate <=> Fumarate + L-Arginine (R01086, EC 4.3.2.1). Catalysed by argininosuccinate lyase: argH (AB3X07_13475).

## Reaction sequence 5
1. Phosphoenolpyruvate + D-Erythrose 4-phosphate => 2-Dehydro-3-deoxy-D-arabino-heptonate 7-phosphate. Phosphoenolpyruvate + D-Erythrose 4-phosphate + H2O <=> 2-Dehydro-3-deoxy-D-arabino-heptonate 7-phosphate + Orthophosphate (R01826, EC 2.5.1.54). Catalysed by 3-deoxy-7-phosphoheptulonate synthase: AB3X07_17740, AB3X07_20470.
2. 2-Dehydro-3-deoxy-D-arabino-heptonate 7-phosphate => 3-Dehydroquinate. 2-Dehydro-3-deoxy-D-arabino-heptonate 7-phosphate <=> 3-Dehydroquinate + Orthophosphate (R03083, EC 4.2.3.4). Catalysed by 3-dehydroquinate synthase: aroB (AB3X07_07275).
3. 3-Dehydroquinate => 3-Dehydroshikimate. 3-Dehydroquinate <=> 3-Dehydroshikimate + H2O (R03084, EC 4.2.1.10). Catalysed by 3-dehydroquinate dehydratase I: AB3X07_20025; 3-dehydroquinate dehydratase II: aroQ (AB3X07_20515).
4. 3-Dehydroshikimate => Shikimate. Shikimate + NADP+ <=> 3-Dehydroshikimate + NADPH + H+ (R02413, EC 1.1.1.25). Catalysed by shikimate dehydrogenase: aroE (AB3X07_02010).
5. Shikimate => Shikimate 3-phosphate. ATP + Shikimate <=> ADP + Shikimate 3-phosphate (R02412, EC 2.7.1.71). Catalysed by shikimate kinase: AB3X07_07280.
6. Shikimate 3-phosphate => 5-O-(1-Carboxyvinyl)-3-phosphoshikimate. Phosphoenolpyruvate + Shikimate 3-phosphate <=> Orthophosphate + 5-O-(1-Carboxyvinyl)-3-phosphoshikimate (R03460, EC 2.5.1.19). Catalysed by 3-phosphoshikimate 1-carboxyvinyltransferase: aroA (AB3X07_09875).
7. 5-O-(1-Carboxyvinyl)-3-phosphoshikimate => Chorismate. 5-O-(1-Carboxyvinyl)-3-phosphoshikimate <=> Chorismate + Orthophosphate (R01714, EC 4.2.3.5). Catalysed by chorismate synthase: aroC (AB3X07_15060).

## Reaction sequence 6
1. Chorismate => Anthranilate. Chorismate + Ammonia <=> Anthranilate + Pyruvate + H2O (R00985, EC 4.1.3.27). Catalysed by anthranilate synthase component I: trpE (AB3X07_20845); anthranilate synthase component II: AB3X07_20830. Alternatively: Chorismate + L-Glutamine <=> Anthranilate + Pyruvate + L-Glutamate (R00986, EC 4.1.3.27). Catalysed by anthranilate synthase component I: trpE; anthranilate synthase component II: AB3X07_20830.
2. Anthranilate => N-(5-Phospho-D-ribosyl)anthranilate. N-(5-Phospho-D-ribosyl)anthranilate + Diphosphate <=> Anthranilate + 5-Phospho-alpha-D-ribose 1-diphosphate (R01073, EC 2.4.2.18). Catalysed by anthranilate phosphoribosyltransferase: trpD (AB3X07_20820).
3. N-(5-Phospho-D-ribosyl)anthranilate <=> 1-(2-Carboxyphenylamino)-1-deoxy-D-ribulose 5-phosphate (R03509, EC 5.3.1.24). Catalysed by phosphoribosylanthranilate isomerase: AB3X07_15035.
4. 1-(2-Carboxyphenylamino)-1-deoxy-D-ribulose 5-phosphate => Indoleglycerol phosphate. 1-(2-Carboxyphenylamino)-1-deoxy-D-ribulose 5-phosphate <=> Indoleglycerol phosphate + CO2 + H2O (R03508, EC 4.1.1.48). Catalysed by indole-3-glycerol phosphate synthase: trpC (AB3X07_20810).
5. Indoleglycerol phosphate => L-Tryptophan. L-Serine + Indoleglycerol phosphate <=> L-Tryptophan + D-Glyceraldehyde 3-phosphate + H2O (R02722, EC 4.2.1.20). Catalysed by tryptophan synthase alpha chain: trpA (AB3X07_14990); tryptophan synthase beta chain: trpB (AB3X07_15000).

## Reaction sequence 7
1. Glycerone phosphate <=> D-Glyceraldehyde 3-phosphate. D-Glyceraldehyde 3-phosphate <=> Glycerone phosphate (R01015, EC 5.3.1.1). Catalysed by triosephosphate isomerase (TIM): tpiA (AB3X07_14960).
2. D-Glyceraldehyde 3-phosphate <=> 3-Phospho-D-glyceroyl phosphate. D-Glyceraldehyde 3-phosphate + Orthophosphate + NAD+ <=> 3-Phospho-D-glyceroyl phosphate + NADH + H+ (R01061, EC 1.2.1.12). Catalysed by glyceraldehyde 3-phosphate dehydrogenase (phosphorylating): gap (AB3X07_05575).
3. 3-Phospho-D-glyceroyl phosphate <=> 3-Phospho-D-glycerate. ATP + 3-Phospho-D-glycerate <=> ADP + 3-Phospho-D-glyceroyl phosphate (R01512, EC 2.7.2.3). Catalysed by phosphoglycerate kinase: AB3X07_05640.
4. 3-Phospho-D-glycerate <=> 2-Phospho-D-glycerate. 2-Phospho-D-glycerate <=> 3-Phospho-D-glycerate (R01518, EC 5.4.2.11). Catalysed by 2,3-bisphosphoglycerate-dependent phosphoglycerate mutase: gpmA (AB3X07_07940).
5. 2-Phospho-D-glycerate <=> Phosphoenolpyruvate. 2-Phospho-D-glycerate <=> Phosphoenolpyruvate + H2O (R00658, EC 4.2.1.11). Catalysed by enolase 1/2/3: eno (AB3X07_12695).
6. Phosphoenolpyruvate => Pyruvate. ATP + Pyruvate <=> ADP + Phosphoenolpyruvate (R00200, EC 2.7.1.40). Catalysed by pyruvate kinase: pyk (AB3X07_05650).

## Reaction sequence 8
1. L-Aspartate => 4-Phospho-L-aspartate. Reaction R00480 (thrA, AB3X07_07765), as in step 1 of reaction sequence 2.
2. 4-Phospho-L-aspartate => L-Aspartate 4-semialdehyde. Reaction R02291 (AB3X07_15050), as in step 2 of reaction sequence 2.
3. L-Aspartate 4-semialdehyde => L-Homoserine. L-Homoserine + NAD+ <=> L-Aspartate 4-semialdehyde + NADH + H+ (R01773, EC 1.1.1.3). Catalysed by homoserine dehydrogenase: AB3X07_07165; bifunctional aspartokinase / homoserine dehydrogenase 1: thrA. Alternatively: L-Homoserine + NADP+ <=> L-Aspartate 4-semialdehyde + NADPH + H+ (R01775, EC 1.1.1.3). Catalysed by homoserine dehydrogenase: AB3X07_07165; bifunctional aspartokinase / homoserine dehydrogenase 1: thrA.
4. L-Homoserine => O-Phospho-L-homoserine. ATP + L-Homoserine <=> ADP + O-Phospho-L-homoserine (R01771, EC 2.7.1.39). Catalysed by homoserine kinase: AB3X07_12240.
5. O-Phospho-L-homoserine => L-Threonine. O-Phospho-L-homoserine + H2O <=> L-Threonine + Orthophosphate (R01466, EC 4.2.3.1). Catalysed by threonine synthase: thrC (AB3X07_12235).

## Reaction sequence 9
1. D-Fructose 6-phosphate + D-Glyceraldehyde 3-phosphate <=> D-Erythrose 4-phosphate + D-Xylulose 5-phosphate (R01067, EC 2.2.1.1). Catalysed by transketolase: tkt (AB3X07_05445).
2. D-Erythrose 4-phosphate + D-Fructose 6-phosphate <=> Sedoheptulose 7-phosphate + D-Glyceraldehyde 3-phosphate. Sedoheptulose 7-phosphate + D-Glyceraldehyde 3-phosphate <=> D-Erythrose 4-phosphate + D-Fructose 6-phosphate (R08575, EC 2.2.1.2). Catalysed by transaldolase: AB3X07_18245.
3. Sedoheptulose 7-phosphate + D-Glyceraldehyde 3-phosphate <=> D-Ribose 5-phosphate + D-Xylulose 5-phosphate (R01641, EC 2.2.1.1). Catalysed by transketolase: tkt.
4. D-Xylulose 5-phosphate <=> D-Ribulose 5-phosphate. D-Ribulose 5-phosphate <=> D-Xylulose 5-phosphate (R01529, EC 5.1.3.1). Catalysed by ribulose-phosphate 3-epimerase: rpe (AB3X07_20860).
5. D-Ribulose 5-phosphate <=> D-Ribose 5-phosphate. D-Ribose 5-phosphate <=> D-Ribulose 5-phosphate (R01056, EC 5.3.1.6). Catalysed by ribose 5-phosphate isomerase A: rpiA (AB3X07_05145); ribose 5-phosphate isomerase B: AB3X07_00570.

## Reaction sequence 10
1. Oxaloacetate + Acetyl-CoA => Citrate. Citrate + CoA <=> Acetyl-CoA + H2O + Oxaloacetate (R00351, EC 2.3.3.1, 2.3.3.5). Catalysed by citrate synthase: AB3X07_05360, AB3X07_16925; 2-methylcitrate synthase: prpC (AB3X07_16910).
2. Citrate => Isocitrate. Citrate <=> cis-Aconitate + H2O (R01325, EC 4.2.1.3). Catalysed by aconitate hydratase 2 / 2-methylisocitrate dehydratase: acnB (AB3X07_11930); aconitate hydratase A / 2-methylisocitrate dehydratase: acnA (AB3X07_11945). Then: Isocitrate <=> cis-Aconitate + H2O (R01900, EC 4.2.1.3). Catalysed by aconitate hydratase 2 / 2-methylisocitrate dehydratase: acnB; aconitate hydratase A / 2-methylisocitrate dehydratase: acnA. Alternatively: Citrate <=> Isocitrate (R01324, EC 4.2.1.3). Catalysed by aconitate hydratase 2 / 2-methylisocitrate dehydratase: acnB; aconitate hydratase A / 2-methylisocitrate dehydratase: acnA.
3. Isocitrate => 2-Oxoglutarate. Isocitrate + NADP+ <=> Oxalosuccinate + NADPH + H+ (R01899, EC 1.1.1.42). Catalysed by isocitrate dehydrogenase: AB3X07_03120. Then: Oxalosuccinate <=> 2-Oxoglutarate + CO2 (R00268, EC 1.1.1.42). Catalysed by isocitrate dehydrogenase: AB3X07_03120. Alternatively: Isocitrate + NADP+ <=> 2-Oxoglutarate + CO2 + NADPH + H+ (R00267, EC 1.1.1.42). Catalysed by isocitrate dehydrogenase: AB3X07_03120. Alternatively: Isocitrate + NAD+ <=> 2-Oxoglutarate + CO2 + NADH + H+ (R00709, EC 1.1.1.41). Catalysed by isocitrate dehydrogenase (NAD+): AB3X07_17435.

## Reaction sequence 11
1. Chorismate <=> Prephenate (R01715, EC 5.4.99.5). Catalysed by chorismate mutase: AB3X07_19640; chorismate mutase / prephenate dehydratase: pheA (AB3X07_09870).
2. Prephenate => Phenylpyruvate. Prephenate <=> Phenylpyruvate + H2O + CO2 (R01373, EC 4.2.1.51, 4.2.1.91). Catalysed by cyclohexadienyl dehydratase: AB3X07_20100; chorismate mutase / prephenate dehydratase: pheA.
3. Phenylpyruvate => L-Phenylalanine. L-Phenylalanine + 2-Oxoglutarate <=> Phenylpyruvate + L-Glutamate (R00694, EC 2.6.1.57, 2.6.1.9). Catalysed by histidinol-phosphate aminotransferase: AB3X07_05090, AB3X07_09705, hisC; aromatic-amino-acid transaminase: AB3X07_00165.

## Reaction sequence 12
1. Chorismate => Prephenate. Reaction R01715 (AB3X07_19640, pheA), as in step 1 of reaction sequence 11.
2. Prephenate => 3-(4-Hydroxyphenyl)pyruvate. Prephenate + NAD+ <=> 3-(4-Hydroxyphenyl)pyruvate + CO2 + NADH + H+ (R01728, EC 1.3.1.12). Catalysed by prephenate dehydrogenase: AB3X07_09345.
3. 3-(4-Hydroxyphenyl)pyruvate => L-Tyrosine. L-Tyrosine + 2-Oxoglutarate <=> 3-(4-Hydroxyphenyl)pyruvate + L-Glutamate (R00734, EC 2.6.1.57, 2.6.1.9). Catalysed by histidinol-phosphate aminotransferase: AB3X07_05090, AB3X07_09705, hisC; aromatic-amino-acid transaminase: AB3X07_00165.

## Reaction sequence 13
1. L-Glutamate => L-Glutamyl 5-phosphate. ATP + L-Glutamate <=> ADP + L-Glutamyl 5-phosphate (R00239, EC 2.7.2.11). Catalysed by glutamate 5-kinase: proB (AB3X07_13460).
2. L-Glutamyl 5-phosphate => L-Glutamate 5-semialdehyde. L-Glutamate 5-semialdehyde + Orthophosphate + NADP+ <=> L-Glutamyl 5-phosphate + NADPH + H+ (R03313, EC 1.2.1.41). Catalysed by glutamate-5-semialdehyde dehydrogenase: AB3X07_13455.
3. L-Glutamate 5-semialdehyde => (S)-1-Pyrroline-5-carboxylate. L-Glutamate 5-semialdehyde <=> (S)-1-Pyrroline-5-carboxylate + H2O (R03314). Non-enzymatic.
4. (S)-1-Pyrroline-5-carboxylate => L-Proline. L-Proline + NADP+ <=> (S)-1-Pyrroline-5-carboxylate + NADPH + H+ (R01251, EC 1.5.1.2). Catalysed by pyrroline-5-carboxylate reductase: proC (AB3X07_07315).

## Reaction sequence 14
1. L-Serine + L-Homocysteine => L-Cystathionine. L-Serine + L-Homocysteine <=> L-Cystathionine + H2O (R01290, EC 4.2.1.22). Catalysed by cystathionine beta-synthase: AB3X07_19410.
2. L-Cystathionine => L-Cysteine. L-Cystathionine + H2O <=> L-Cysteine + Ammonia + 2-Oxobutanoate (R01001, EC 4.4.1.1). Catalysed by cystathionine gamma-lyase: AB3X07_19405.

## Reaction sequence 15 (genes listed for only part of it)
1. L-Aspartate => 4-Phospho-L-aspartate. Reaction R00480 (thrA, AB3X07_07765), as in step 1 of reaction sequence 2.
2. 4-Phospho-L-aspartate => L-Aspartate 4-semialdehyde. Reaction R02291 (AB3X07_15050), as in step 2 of reaction sequence 2.
3. L-Aspartate 4-semialdehyde => L-Homoserine. Reaction R01773 (AB3X07_07165, thrA), as in step 3 of reaction sequence 8. Alternatively: Reaction R01775 (AB3X07_07165, thrA), as in step 3 of reaction sequence 8.
4. L-Homoserine => O-Succinyl-L-homoserine. Succinyl-CoA + L-Homoserine <=> CoA + O-Succinyl-L-homoserine (R01777, EC 2.3.1.46). Catalysed by homoserine O-acetyltransferase/O-succinyltransferase: AB3X07_07155, AB3X07_13375.
5. O-Succinyl-L-homoserine => L-Cystathionine. O-Succinyl-L-homoserine + L-Cysteine <=> L-Cystathionine + Succinate (R03260, EC 2.5.1.48). Catalysed by cystathionine gamma-synthase: AB3X07_07160.
6. From the product of step 3: L-Homoserine => O-Phospho-L-homoserine. Reaction R01771 (AB3X07_12240), as in step 4 of reaction sequence 8.
7. O-Phospho-L-homoserine => L-Cystathionine. Reaction R13363.
8. L-Cystathionine => L-Homocysteine. Reaction R01286.
9. L-Homocysteine => L-Methionine. 5-Methyltetrahydrofolate + L-Homocysteine <=> Tetrahydrofolate + L-Methionine (R00946, EC 2.1.1.13). Catalysed by 5-methyltetrahydrofolate--homocysteine methyltransferase: metH (AB3X07_09535), AB3X07_09540. Alternatively: 5-Methyltetrahydropteroyltri-L-glutamate + L-Homocysteine <=> Tetrahydropteroyltri-L-glutamate + L-Methionine (R04405, EC 2.1.1.14). Catalysed by 5-methyltetrahydropteroyltriglutamate--homocysteine methyltransferase: metE (AB3X07_21720).

## Reaction sequence 16 (genes listed for only part of it)
1. Pyruvate => (R)-2-Methylmalate. Reaction R07399.
2. (R)-2-Methylmalate => 2-Methylmaleate. (R)-2-Methylmalate <=> 2-Methylmaleate + H2O (R03896, EC 4.2.1.35). Catalysed by 3-isopropylmalate/(R)-2-methylmalate dehydratase large subunit: leuC (AB3X07_04875); 3-isopropylmalate/(R)-2-methylmalate dehydratase small subunit: leuD (AB3X07_04865).
3. 2-Methylmaleate => D-erythro-3-Methylmalate. 2-Methylmaleate + H2O <=> D-erythro-3-Methylmalate (R03898, EC 4.2.1.35). Catalysed by 3-isopropylmalate/(R)-2-methylmalate dehydratase large subunit: leuC; 3-isopropylmalate/(R)-2-methylmalate dehydratase small subunit: leuD.
4. D-erythro-3-Methylmalate => 2-Oxobutanoate. 2-Oxobutanoate + CO2 + NADH + H+ <=> D-erythro-3-Methylmalate + NAD+ (R00994, EC 1.1.1.85). Catalysed by 3-isopropylmalate dehydrogenase: leuB (AB3X07_04860).

## Reaction sequence 17 (genes listed for only part of it)
1. 3-Phospho-D-glycerate <=> 3-Phosphonooxypyruvate. 3-Phospho-D-glycerate + NAD+ <=> 3-Phosphonooxypyruvate + NADH + H+ (R01513, EC 1.1.1.95). Catalysed by D-3-phosphoglycerate dehydrogenase / 2-oxoglutarate reductase: AB3X07_02770, serA (AB3X07_12105).
2. 3-Phosphonooxypyruvate <=> O-Phospho-L-serine. O-Phospho-L-serine + 2-Oxoglutarate <=> 3-Phosphonooxypyruvate + L-Glutamate (R04173, EC 2.6.1.52). Catalysed by phosphoserine aminotransferase: serC (AB3X07_09865).
3. O-Phospho-L-serine => L-Serine. Reaction R00582.

## Further reactions
- L-Threonine => 2-Oxobutanoate. L-Threonine <=> 2-Oxobutanoate + Ammonia (R00996, EC 4.3.1.19). Catalysed by threonine dehydratase: AB3X07_02500, AB3X07_04890.
- L-Methionine => S-Adenosyl-L-methionine. Orthophosphate + Diphosphate + S-Adenosyl-L-methionine <=> ATP + L-Methionine + H2O (R00177, EC 2.5.1.6). Catalysed by S-adenosylmethionine synthetase: metK (AB3X07_18560).
- N-Acetylornithine => L-Ornithine. N-Acetylornithine + H2O <=> Acetate + L-Ornithine (R00669, EC 3.5.1.16). Catalysed by acetylornithine deacetylase: AB3X07_13495.
- L-Arginine => L-Ornithine + Urea. L-Arginine + H2O <=> L-Ornithine + Urea (R00551, EC 3.5.3.1). Catalysed by arginase: rocF (AB3X07_21640).
- D-Fructose 6-phosphate <=> D-Fructose 1,6-bisphosphate. ATP + D-Fructose 6-phosphate <=> ADP + D-Fructose 1,6-bisphosphate (R00756, EC 2.7.1.11). Catalysed by ATP-dependent phosphofructokinase / diphosphate-dependent phosphofructokinase: AB3X07_04995.
- D-Fructose 1,6-bisphosphate <=> D-Glyceraldehyde 3-phosphate. D-Fructose 1,6-bisphosphate <=> Glycerone phosphate + D-Glyceraldehyde 3-phosphate (R01068, EC 4.1.2.13). Catalysed by fructose-bisphosphate aldolase, class I: AB3X07_05685.
- Prephenate => L-Arogenate. Oxaloacetate + L-Arogenate <=> L-Aspartate + Prephenate (R01731, EC 2.6.1.57). Catalysed by aromatic-amino-acid transaminase: AB3X07_00165.
- L-Arogenate => L-Phenylalanine. L-Arogenate <=> L-Phenylalanine + H2O + CO2 (R00691, EC 4.2.1.51, 4.2.1.91). Catalysed by cyclohexadienyl dehydratase: AB3X07_20100; chorismate mutase / prephenate dehydratase: pheA.
- O-Acetyl-L-serine + Hydrogen sulfide => L-Cysteine. O-Acetyl-L-serine + Hydrogen sulfide <=> L-Cysteine + Acetate (R00897, EC 2.5.1.47). Catalysed by cysteine synthase: cysK (AB3X07_05800), AB3X07_19510.
- D-Ribose 5-phosphate => 5-Phospho-alpha-D-ribose 1-diphosphate. ATP + D-Ribose 5-phosphate <=> AMP + 5-Phospho-alpha-D-ribose 1-diphosphate (R01049, EC 2.7.6.1). Catalysed by ribose-phosphate pyrophosphokinase: AB3X07_17995.
- 3-Methyl-2-oxobutanoic acid => alpha-Isopropylmalate. alpha-Isopropylmalate + CoA <=> Acetyl-CoA + 3-Methyl-2-oxobutanoic acid + H2O (R01213, EC 2.3.3.13). Catalysed by 2-isopropylmalate synthase: AB3X07_04885.
- alpha-Isopropylmalate => (2R,3S)-3-Isopropylmalate. (2R,3S)-3-Isopropylmalate <=> alpha-Isopropylmalate (R10170, EC 4.2.1.33). Catalysed by 3-isopropylmalate/(R)-2-methylmalate dehydratase large subunit: leuC; 3-isopropylmalate/(R)-2-methylmalate dehydratase small subunit: leuD.
- (2R,3S)-3-Isopropylmalate => 4-Methyl-2-oxopentanoate. (2R,3S)-3-Isopropylmalate + NAD+ <=> 4-Methyl-2-oxopentanoate + CO2 + NADH + H+ (R10052, EC 1.1.1.85). Catalysed by 3-isopropylmalate dehydrogenase: leuB.
- L-Aspartate => L-Asparagine. ATP + L-Aspartate + L-Glutamine + H2O <=> AMP + Diphosphate + L-Asparagine + L-Glutamate (R00578, EC 6.3.5.4). Catalysed by asparagine synthase (glutamine-hydrolysing): AB3X07_07865, asnB (AB3X07_08635).
- L-Glutamate => L-Glutamine. ATP + L-Glutamate + Ammonia <=> ADP + Orthophosphate + L-Glutamine (R00253, EC 6.3.1.2). Catalysed by glutamine synthetase: glnA (AB3X07_01335), AB3X07_14700, AB3X07_14710.
- L-Glutamine => L-Glutamate. 2 L-Glutamate + NADP+ <=> L-Glutamine + 2-Oxoglutarate + NADPH + H+ (R00114, EC 1.4.1.13). Catalysed by glutamate synthase (NADPH) large chain: gltB (AB3X07_01090); glutamate synthase (NADPH) small chain: AB3X07_01085.
- L-Threonine <=> Glycine. L-Threonine <=> Glycine + Acetaldehyde (R00751, EC 4.1.2.48). Catalysed by threonine aldolase: AB3X07_20840.
- Glycine <=> L-Serine. 5,10-Methylenetetrahydrofolate + Glycine + H2O <=> Tetrahydrofolate + L-Serine (R00945, EC 2.1.2.1). Catalysed by glycine hydroxymethyltransferase: glyA (AB3X07_18940).
- L-Serine => Pyruvate. L-Serine <=> Pyruvate + Ammonia (R00220, EC 4.3.1.17, 4.3.1.19). Catalysed by L-serine dehydratase: AB3X07_07190; threonine dehydratase: AB3X07_02500, AB3X07_04890.
- 2-Oxoglutarate <=> L-Glutamate. L-Alanine + 2-Oxoglutarate <=> Pyruvate + L-Glutamate (R00258, EC 2.6.1.2). Catalysed by alanine-synthesizing transaminase: AB3X07_04645.
- (S)-1-Pyrroline-5-carboxylate => L-Proline. L-Proline + NAD+ <=> (S)-1-Pyrroline-5-carboxylate + NADH + H+ (R01248, EC 1.5.1.2). Catalysed by pyrroline-5-carboxylate reductase: proC.
- O-Phospho-L-serine => L-Cysteine. O-Phospho-L-serine + Hydrogen sulfide <=> L-Cysteine + Orthophosphate (R07274, EC 2.5.1.47). Catalysed by cysteine synthase: cysK, AB3X07_19510.
- L-Phenylalanine => L-Tyrosine. Tetrahydrobiopterin + L-Phenylalanine + Oxygen <=> Dihydrobiopterin + L-Tyrosine + H2O (R01795, EC 1.14.16.1). Catalysed by phenylalanine-4-hydroxylase: phhA (AB3X07_00595).
- L-Histidinol => L-Histidine. L-Histidinol + 2 NAD+ + H2O <=> L-Histidine + 2 NADH + 2 H+ (R01158, EC 1.1.1.23). Catalysed by histidinol dehydrogenase: hisD.
- L-Leucine <=> 4-Methyl-2-oxopentanoate. L-Leucine + 2-Oxoglutarate <=> 4-Methyl-2-oxopentanoate + L-Glutamate (R01090, EC 2.6.1.42). Catalysed by branched-chain amino acid aminotransferase: AB3X07_18100.

Name of this pathway: Biosynthesis of amino acids - Xanthomonas medicagonis
KEGG pathway xmd01230
Class: Pathway map

## Modules complete in this genome
- Valine/isoleucine biosynthesis, pyruvate => valine / 2-oxobutanoate => isoleucine (M00019)
- Shikimate pathway, phosphoenolpyruvate + erythrose-4P => chorismate (M00022)
- Tryptophan biosynthesis, chorismate => tryptophan (M00023)
- Phenylalanine biosynthesis, chorismate => phenylpyruvate => phenylalanine (M00024)
- Tyrosine biosynthesis, chorismate => HPP => tyrosine (M00025)
- Histidine biosynthesis, PRPP => histidine (M00026)
- Ornithine biosynthesis, glutamate => ornithine (M00028)
- Cysteine biosynthesis, homocysteine + serine => cysteine (M00338)
- Citrate cycle, first carbon oxidation, oxaloacetate => 2-oxoglutarate (M00010)
- Glycolysis, core module involving three-carbon compounds (M00002)
- PRPP biosynthesis, ribose-5P => PRPP (M00005)
- Pentose phosphate pathway, non-oxidative phase, fructose-6P => ribose-5P (M00007)
- Proline biosynthesis, glutamate => proline (M00015)
- Lysine biosynthesis, succinyl-DAP pathway, aspartate => lysine (M00016)
- Threonine biosynthesis, aspartate => homoserine => threonine (M00018)
- Isoleucine biosynthesis, threonine => 2-oxobutanoate => isoleucine (M00570)
- Leucine biosynthesis, 2-oxoisovalerate => 2-oxoisocaproate (M00432)
- Arginine biosynthesis, glutamate => acetylcitrulline => arginine (M00845)
